One subsystem of blankName (saracardoso/Metabolic_Models), a genome-scale metabolic model of Homo sapiens: 73 reactions and 92 genes.

1. MAR01644, EC 4.2.1.107
   3alpha,7alpha,12alpha-trihydroxy-5beta-cholest-24-enoyl-CoA + H2O → (24R,25R)3alpha,7alpha,12alpha,24-tetrahydroxy-5beta-cholestanoyl-CoA  (mitochondria)
   Genes: ACAA1 and EHHADH and HSD17B4
   Evidence: PMID 10709654

2. MAR01651, EC 1.1.1.35, 1.1.1.211
   (24R,25R)3alpha,7alpha,12alpha,24-tetrahydroxy-5beta-cholestanoyl-CoA + NAD+ ⇌ 3alpha,7alpha,12alpha-trihydroxy-5beta-24-oxocholestanoyl-CoA + H+ + NADH  (mitochondria)
   Genes: HSD17B10 and HADHA and HADH
   Evidence: PMID 10709654

3. MAR01920, EC 3.1.6.2
   cholesterol-sulfate + H2O → cholesterol + H+ + sulfate  (cytosol)
   Genes: STS
   Evidence: PMID 1606923, 10049998

4. MAR01924
   cholesterol + STAR → cholesterol-STAR  (cytosol)
   Genes: STARD7 or STARD8 or STARD13 or STAR or STARD9 or STARD4 or STARD5 or STARD6 or STARD10
   Evidence: PMID 15897605 Closed in the default model.

5. MAR01926
   cholesterol-STAR → cholesterol + STAR  (mitochondria)
   Evidence: PMID 16973755 Closed in the default model.

6. MAR01927, EC 1.14.13.-
   cholesterol + H+ + NADPH + O2 → 22beta-hydroxycholesterol + H2O + NADP+  (mitochondria)
   Genes: COQ6 or CYP2E1 or CYP4V2
   Evidence: PMID 9578606, 3024157 Closed in the default model.

7. MAR01928, EC 1.14.15.16
   22beta-hydroxycholesterol + H+ + NADPH + O2 → 20alpha,22beta dihydroxycholesterol + H2O + NADP+  (mitochondria)
   Genes: CYP11A1
   Evidence: PMID 3024157, 9578606 Closed in the default model.

8. MAR01929, EC 1.14.15.16
   20alpha,22beta dihydroxycholesterol + H+ + NADPH + O2 → 2 H2O + isocaproic-aldehyde + NADP+ + pregnenolone  (mitochondria)
   Genes: CYP11A1
   Evidence: PMID 9578606, 3024157 Closed in the default model.

9. MAR07935, EC 1.14.15.6
   cholesterol + H+ + NADPH + 2 O2 → 2 H2O + isocaproic-aldehyde + NADP+ + pregnenolone  (mitochondria)
   Genes: CYP11A1

10. Formation of 21-hydroxypregnenolone, EC 1.14.99.10
   H+ + NADPH + O2 + pregnenolone → 21-hydroxypregnenolone + H2O + NADP+  (cytosol)
   Genes: CYP21A2 Closed in the default model.

11. Formation of 11-deoxycorticosterone, EC 1.1.1.145, 5.3.3.1
   21-hydroxypregnenolone + NAD+ → 11-deoxycorticosterone + H+ + NADH  (cytosol)
   Genes: HSD3B1 or HSD3B2 Closed in the default model.

12. MAR01948, EC 1.14.99.10
   17alpha-hydroxypregnenolone + H+ + NADPH + O2 → 17alpha,21-dihydroxypregnenolone + H2O + NADP+  (cytosol)
   Genes: CYP21A2 Closed in the default model.

13. MAR01949, EC 1.1.1.145, 5.3.3.1
   17alpha,21-dihydroxypregnenolone + NAD+ → 11-deoxycortisol + H+ + NADH  (cytosol)
   Genes: HSD3B1 or HSD3B2 Closed in the default model.

14. MAR01990, EC 1.14.99.10
   cortisol + H2O + NADP+ → 21-deoxycortisol + H+ + NADPH + O2  (cytosol)
   Genes: CYP21A2 Closed in the default model.

15. MAR01991, EC 1.14.99.9
   21-deoxycortisol + H2O + NADP+ → 11beta-hydroxyprogesterone + H+ + NADPH + O2  (cytosol)
   Genes: CYP17A1 Closed in the default model.

16. MAR01992, EC 1.14.99.10
   11beta-hydroxyprogesterone + H+ + NADPH + O2 → corticosterone + H2O + NADP+  (cytosol)
   Genes: CYP21A2

17. MAR02003, EC 1.1.1.213
   3alpha-hydroxy-5alpha-pregnan-20-one + NADP+ → 5alpha-pregnane-3,20-dione + H+ + NADPH  (cytosol)
   Genes: AKR1C2 or AKR1C1 or AKR1C3 or AKR1C4 Closed in the default model.

18. MAR02002, EC 1.3.1.30
   5alpha-pregnane-3,20-dione + NADP+ ⇌ H+ + NADPH + progesterone  (cytosol)
   Genes: SRD5A3 or SRD5A1 or SRD5A2

19. MAR01993, EC 1.14.15.4
   H+ + NADPH + O2 + progesterone → 11beta-hydroxyprogesterone + H2O + NADP+  (cytosol)
   Genes: CYP11B1 or CYP11B2

20. MAR02007, EC 1.14.99.10
   H+ + NADPH + O2 + progesterone → 11-deoxycorticosterone + H2O + NADP+  (cytosol)
   Genes: CYP21A2
   Evidence: PMID 3487786, 3038528

21. MAR07976
   H+ + NADPH + progesterone → 20alpha-hydroxy-4-pregnen-3-one + NADP+  (cytosol)
   Genes: AKR1C1

22. MAR10066
   20alpha-hydroxy-4-pregnen-3-one + NAD+ → H+ + NADH + progesterone  (cytosol)
   Genes: AKR1C1
   Evidence: PMID 11013348, 6935192, 10557352, 8172618 Closed in the default model.

23. MAR02004, EC 1.1.1.50
   5alpha-pregnane-3,20-dione + H+ + NADH ⇌ allopregnanolone + NAD+  (cytosol)
   Genes: AKR1C4
   Evidence: PMID 12416991

24. MAR02005, EC 1.14.99.10
   allopregnanolone + H+ + NADH + O2 → 21-hydroxyallopregnanolone + H2O + NAD+  (cytosol)
   Genes: CYP21A2
   Evidence: PMID 12376740

25. MAR02009, EC 1.14.15.4
   11-deoxycorticosterone + H+ + NADPH + O2 → corticosterone + H2O + NADP+  (mitochondria)
   Genes: CYP11B1 or CYP11B2
   Evidence: PMID 2592361, 1741400 Closed in the default model.

26. MAR02010, EC 1.14.15.5
   corticosterone + H+ + NADPH + O2 → 18-hydroxycorticosterone + H2O + NADP+  (mitochondria)
   Genes: CYP11B2
   Evidence: PMID 2592361, 2256920 Closed in the default model.

27. MAR02011, EC 1.14.15.5
   18-hydroxycorticosterone + H+ + NADPH + O2 → aldosterone + 2 H2O + NADP+  (mitochondria)
   Genes: CYP11B2
   Evidence: PMID 2592361, 2256920 Closed in the default model.

28. MAR04766, EC 2.4.1.17
   bilirubin + 2 UDP-glucuronate → bilirubin-bisglucuronoside + 2 UDP  (endoplasmic reticulum)
   Genes: UGT2B10 or UGT2A3 or UGT2B28 or UGT3A1 or UGT2B4 or UGT1A6 or UGT3A2 or UGT2B7 or UGT2A1 or UGT2B15 or UGT2B17 or UGT2B11 or UGT1A5 or UGT1A9 or UGT1A1 or UGT1A8 or UGT1A10 or UGT1A3 or UGT1A7 or UGT1A4
   Evidence: PMID 10575553, 12920162, 16399341 Closed in the default model.

29. MAR06795, EC 1.11.1.8
   2 3,5-diiodo-L-tyrosine + H2O2 → dehydroalanine + 2 H2O + thyroxine  (cytosol)
   Genes: TPO Closed in the default model.

30. MAR06796, EC 1.11.1.8
   3,5-diiodo-L-tyrosine + 3-iodo-L-tyrosine + H2O2 → dehydroalanine + 2 H2O + triiodothyronine  (cytosol)
   Genes: TPO Closed in the default model.

31. MAR07930, EC 5.3.3.1
   NAD+ + pregnenolone → H+ + NADH + progesterone  (cytosol)
   Genes: HSD3B1 or HSD3B2 Closed in the default model.

32. MAR07934, EC 1.14.15.5
   11-deoxycorticosterone + H+ + NADPH + 2 O2 → aldosterone + 2 H2O + NADP+  (mitochondria)
   Genes: CYP11B2

33. MAR07936, EC 1.14.99.9
   17alpha-hydroxypregnenolone + H+ + NADPH + 0.5 O2 → acetaldehyde + dehydroepiandrosterone + H2O + NADP+  (endoplasmic reticulum)
   Genes: CYP17A1 Closed in the default model.

34. MAR07954, EC 5.3.3.1
   dehydroepiandrosterone + NAD+ → 4-androstene-3,17-dione + H+ + NADH  (endoplasmic reticulum)
   Genes: HSD3B1 or HSD3B2 Closed in the default model.

35. MAR07940
   4-androstene-3,17-dione + NADPH + 2 O2 → estrone + formate + 2 H2O + NADP+  (endoplasmic reticulum)
   Genes: CYP3A43 or CYP2D6 or CYP3A5 or CYP2C18 or CYP2E1 or CYP2J2 or CYP19A1 or CYP1B1 or CYP2C9 or CYP2C8 or CYP1A1 or CYP1A2 or CYP4B1 or CYP2U1 or CYP3A4 or CYP3A7 or CYP2S1 or CYP4F11 or CYP4Z1 or CYP4F12 or CYP4X1 or CYP4F8 or CYP2B6 or CYP2F1 or CYP2A13 or CYP2A7 or CYP2A6 or CYP3A7-CYP3A51P Closed in the default model.

36. MAR07962, EC 2.4.1.17
   estrone + UDP-glucuronate → estrone-glucuronide + UDP  (endoplasmic reticulum)
   Genes: UGT1A1 or UGT1A8 or UGT1A10

37. MAR07968, EC 1.1.1.62, 1.1.1.64
   estrone + H+ + NADH → estradiol-17beta + NAD+  (endoplasmic reticulum)
   Genes: HSD17B6 or HSD17B2 or HSD17B1 or HSD17B7 or HSD17B12 or HSD17B11 or HSD17B8 Closed in the default model.

38. MAR07648, EC 2.4.1.17
   estradiol-17beta + UDP-glucuronate → estradiol-17beta 3-glucuronide + UDP  (endoplasmic reticulum)
   Genes: UGT2B10 or UGT2A3 or UGT2B28 or UGT3A1 or UGT2B4 or UGT1A6 or UGT3A2 or UGT2B7 or UGT2A1 or UGT2B15 or UGT2B17 or UGT2B11 or UGT1A5 or UGT1A9 or UGT1A1 or UGT1A8 or UGT1A10 or UGT1A3 or UGT1A7 or UGT1A4

39. ESTRr
   estradiol-17beta + H+ + NADPH + O2 → estriol + H2O + NADP+  (endoplasmic reticulum)

40. MAR07984, EC 2.4.1.17
   estriol + UDP-glucuronate → 16-glucuronide-estriol + UDP  (endoplasmic reticulum)
   Genes: UGT2B28 or UGT2B4 or UGT1A1 or UGT1A8 or UGT1A10 Closed in the default model.

41. MAR02041, EC 1.1.1.62, 1.1.1.64
   estrone [endoplasmic reticulum] + H+ [cytosol] + NADPH [endoplasmic reticulum] → estradiol-17beta [endoplasmic reticulum] + NADP+ [endoplasmic reticulum]
   Genes: HSD17B6 or HSD17B2 or HSD17B1 or HSD17B7 or HSD17B12 or HSD17B11 or HSD17B8
   Evidence: PMID 19027824

42. Testicular 17-Beta-Hydroxysteroid Dehydrogenase, EC 1.1.1.62
   estrone + H+ + NADPH → estradiol-17beta + NADP+  (endoplasmic reticulum)
   Genes: HSD17B7
   Evidence: PMID 12732193 Closed in the default model.

43. MAR07955, EC 1.1.1.239
   4-androstene-3,17-dione + H+ + NADH → NAD+ + testosterone  (endoplasmic reticulum)
   Genes: HSD17B6 or HSD17B2 or HSD17B8 Closed in the default model.

44. MAR07941
   NADPH + 2 O2 + testosterone → estradiol-17beta + formate + 2 H2O + NADP+  (endoplasmic reticulum)
   Genes: CYP3A43 or CYP2D6 or CYP3A5 or CYP2C18 or CYP2E1 or CYP2J2 or CYP19A1 or CYP1B1 or CYP2C9 or CYP2C8 or CYP1A1 or CYP1A2 or CYP4B1 or CYP2U1 or CYP3A4 or CYP3A7 or CYP2S1 or CYP4F11 or CYP4Z1 or CYP4F12 or CYP4X1 or CYP4F8 or CYP2B6 or CYP2F1 or CYP2A13 or CYP2A7 or CYP2A6 or CYP3A7-CYP3A51P Closed in the default model.

45. MAR07957, EC 1.14.14.1
   H+ + NADPH + O2 + testosterone → 19-hydroxytestosterone + H2O + NADP+  (endoplasmic reticulum)
   Genes: CYP3A43 or CYP2D6 or CYP3A5 or CYP2C18 or CYP2E1 or CYP2J2 or CYP19A1 or CYP1B1 or CYP2C9 or CYP2C8 or CYP1A1 or CYP1A2 or CYP4B1 or CYP2U1 or CYP3A4 or CYP3A7 or CYP2C19 or CYP2S1 or CYP4F11 or CYP4Z1 or CYP4F12 or CYP4X1 or CYP4F8 or CYP2B6 or CYP2F1 or CYP2A13 or CYP2A7 or CYP2A6 or CYP3A7-CYP3A51P Closed in the default model.

46. MAR07958, EC 1.14.14.1
   H+ + NADPH + O2 + testosterone → 6beta-hydroxytestosterone + H2O + NADP+  (endoplasmic reticulum)
   Genes: CYP3A7 or CYP3A7-CYP3A51P Closed in the default model.

47. MAR07959, EC 2.4.1.17
   testosterone + UDP-glucuronate → testosterone glucuronide + UDP  (endoplasmic reticulum)
   Genes: UGT2B28 or UGT2B7 or UGT2B17 or UGT1A1 or UGT1A8 or UGT1A10 Closed in the default model.

48. MAR07939, EC 5.3.3.1
   17alpha-hydroxypregnenolone + NAD+ → 17alpha-hydroxyprogesterone + H+ + NADH  (endoplasmic reticulum)
   Genes: HSD3B1 or HSD3B2 Closed in the default model.

49. MAR07928, EC 1.14.99.10
   17alpha-hydroxyprogesterone + H+ + NADPH + O2 → 11-deoxycortisol + H2O + NADP+  (endoplasmic reticulum)
   Genes: CYP21A2

50. MAR07938, EC 1.14.99.9
   17alpha-hydroxyprogesterone + H+ + NADPH + 0.5 O2 → 4-androstene-3,17-dione + acetaldehyde + H2O + NADP+  (endoplasmic reticulum)
   Genes: CYP17A1 Closed in the default model.

51. MAR07942, EC 1.1.1.146
   cortisone + H+ + NADPH ⇌ cortisol + NADP+  (endoplasmic reticulum)
   Genes: HSD11B1

52. MAR07943, EC 1.1.1.-
   cortisone + H+ + NADH ⇌ cortisol + NAD+  (endoplasmic reticulum)
   Genes: HSD11B2

53. RE2768R, EC 2.3.1.65
   cortisol + H+ + NADPH → 11beta-hydroxyandrost-4-ene-3,17-dione + acetaldehyde + H2O + NADP+  (endoplasmic reticulum)
   Genes: CYP17A1
   Evidence: PMID 10049998

54. MAR07945, EC 3.1.6.2
   estrone 3-sulfate + H2O → estrone + H+ + sulfate  (endoplasmic reticulum)
   Genes: STS

55. MAR07948, EC 3.1.6.2
   H2O + pregnenolone sulfate → H+ + pregnenolone + sulfate  (endoplasmic reticulum)
   Genes: STS

56. MAR07931, EC 5.3.3.1
   NAD+ + pregnenolone → H+ + NADH + progesterone  (endoplasmic reticulum)
   Genes: HSD3B1 or HSD3B2 Closed in the default model.

57. MAR07932, EC 1.14.99.10
   H+ + NADPH + O2 + progesterone → 11-deoxycorticosterone + H2O + NADP+  (endoplasmic reticulum)
   Genes: CYP21A2 Closed in the default model.

58. MAR07937, EC 1.14.99.9
   H+ + NADPH + O2 + progesterone → 17alpha-hydroxyprogesterone + H2O + NADP+  (endoplasmic reticulum)
   Genes: CYP17A1 Closed in the default model.

59. MAR07950, EC 3.1.6.2
   cholesterol-sulfate + H2O → cholesterol + H+ + sulfate  (endoplasmic reticulum)
   Genes: STS

60. MAR07952, EC 3.1.6.2
   dehydroepiandrosterone sulfate + H2O → dehydroepiandrosterone + H+ + sulfate  (endoplasmic reticulum)
   Genes: STS

61. MAR07965, EC 2.4.1.17
   androsterone + UDP-glucuronate → androsterone-glucuronide + UDP  (endoplasmic reticulum)
   Genes: UGT2B28 or UGT2B7 or UGT2B17 or UGT1A1 or UGT1A8 or UGT1A10

62. MAR07970, EC 1.1.1.270
   androsterone + H+ + NADPH + 1.5 O2 → 16alpha-hydroxydehydroepiandrosterone + 2 H2O + NADP+  (endoplasmic reticulum)
   Genes: HSD17B7

63. MAR07971, EC 5.3.3.1
   16alpha-hydroxydehydroepiandrosterone + H+ + NADH → 5alpha-androstane-3,17-dione + H2O + NAD+  (endoplasmic reticulum)
   Genes: HSD3B1 or HSD3B2 Closed in the default model.

64. MAR07972, EC 5.3.3.1
   16alpha-hydroxydehydroepiandrosterone + H+ + NADPH → 5alpha-androstane-3,17-dione + H2O + NADP+  (endoplasmic reticulum)
   Genes: HSD3B1 or HSD3B2 Closed in the default model.

65. MAR07973, EC 5.3.3.1
   17alpha-hydroxypregnenolone + NAD+ → 17alpha-hydroxyprogesterone + H+ + NADH  (cytosol)
   Genes: HSD3B1 or HSD3B2 Closed in the default model.

66. MAR01989, EC 1.14.15.4
   17alpha-hydroxyprogesterone + H+ + NADPH + O2 → 21-deoxycortisol + H2O + NADP+  (cytosol)
   Genes: CYP11B1 or CYP11B2 Closed in the default model.

67. MAR07974, EC 2.8.2.14
   5-alpha-dihydrotestosterone + PAPS → 5alpha-dihydrotestosterone-sulfate + H+ + PAP  (cytosol)
   Genes: SULT2A1 Closed in the default model.

68. MAR07978, EC 2.8.2.14
   PAPS + testosterone → H+ + PAP + testosterone sulfate  (cytosol)
   Genes: SULT2A1 Closed in the default model.

69. MAR07980, EC 2.4.1.17
   etiocholanolone + UDP-glucuronate → etiocholan-3alpha-ol-17-one 3-glucuronide + UDP  (endoplasmic reticulum)
   Genes: UGT1A1 or UGT1A8 or UGT1A10

70. MAR07987, EC 2.4.1.17
   5-alpha-dihydrotestosterone + UDP-glucuronate → 5alpha-dihydrotestosterone-glucuronide + UDP  (endoplasmic reticulum)
   Genes: UGT2B28 or UGT2B4 or UGT1A1 or UGT1A8 or UGT1A10 Closed in the default model.

71. UDP-Glucuronosyltransferase 1-10 Precursor, Microsomal, EC 2.4.1.17
   bilirubin + UDP-glucuronate ⇌ bilirubin-monoglucuronoside + UDP  (endoplasmic reticulum)
   Genes: UGT1A8
   Evidence: PMID 7945246

72. Hydroxylation of Androst-4-Ene-3, 17-Dione, EC 1.14.14.1
   4-androstene-3,17-dione + H+ + NADPH + O2 → H2O + NADP+ + 19-Hydroxyandrost-4-Ene-3,17-Dione  (cytosol)
   Genes: CYP2D6
   Evidence: PMID 21962087 Closed in the default model.

73. ESTR2r, EC 6.2.1.2
   16alpha-hydroxyestrone + H+ + NADH → estriol + NAD+  (endoplasmic reticulum) Closed in the default model.

Genes: ACAA1, EHHADH, HSD17B4, HSD17B10, HADHA, HADH, STS, STARD7, STARD8, STARD13, STAR, STARD9, STARD4, STARD5, STARD6, STARD10, COQ6, CYP2E1, CYP4V2, CYP11A1, CYP21A2, HSD3B1, HSD3B2, CYP11B1, CYP11B2, CYP17A1, SRD5A3, SRD5A1, SRD5A2, AKR1C2, AKR1C1, AKR1C3, AKR1C4, UGT2B10, UGT2A3, UGT2B28, UGT3A1, UGT2B4, UGT1A6, UGT3A2, UGT2B7, UGT2A1, UGT2B15, UGT2B17, UGT2B11, UGT1A5, UGT1A9, UGT1A1, UGT1A8, UGT1A10, UGT1A3, UGT1A7, UGT1A4, TPO, CYP3A43, CYP2D6, CYP3A5, CYP2C18, CYP2J2, CYP19A1, CYP1B1, CYP2C9, CYP2C8, CYP1A1, CYP1A2, CYP4B1, CYP2U1, CYP3A4, CYP3A7, CYP2S1, CYP4F11, CYP4Z1, CYP4F12, CYP4X1, CYP4F8, CYP2B6, CYP2F1, CYP2A13, CYP2A7, CYP2A6, CYP3A7-CYP3A51P, HSD11B1, HSD11B2, HSD17B6, HSD17B2, HSD17B8, CYP2C19, HSD17B1, HSD17B7, HSD17B12, HSD17B11, SULT2A1

Subsystem: Steroid metabolism